A KEGG organism pathway
Organism: Citrobacter amalonaticus FDAARGOS_165 (Prokaryotes > Bacteria > Enterobacteria > Citrobacter)
The steps and any description are KEGG's general ones. This genome's genes are matched to them by orthology.
Only part of this genome's gene assignments is listed here.

[Reactions]
- L-Ornithine <=> D-Ornithine (R00672, EC 5.1.1.12). Catalysed by ornithine racemase: AL524_06275.

This pathway is Biosynthesis of various siderophores - Citrobacter amalonaticus FDAARGOS_165.
KEGG pathway caf00975
Class: Metabolism > Biosynthesis of other secondary metabolites
